Cardiolipin Biosynthesis CL(a-13:0/18:2(9Z,11Z)/a-17:0/a-15:0) (SMP0043378, PW044282)

Organism: Homo sapiens
Category: Disease

Summary
Cardiolipin (CL) is an important component of the inner mitochondrial membrane where it constitutes about 20% of the total lipid composition. It is essential for the optimal function of numerous enzymes that are involved in mitochondrial energy metabolism. (Wikipedia) Cardiolipin biosynthesis occurs mainly in the mitochondria, but there also exists an alternative synthesis route for CDP-diacylglycerol that takes place in the endoplasmic reticulum. This second route may supplement this pathway. All membrane-localized enzymes are coloured dark green in the image. First, dihydroxyacetone phosphate (or glycerone phosphate) from glycolysis is used by the cytosolic enzyme glycerol-3-phosphate dehydrogenase [NAD(+)] to synthesize sn-glycerol 3-phosphate. Second, the mitochondrial outer membrane enzyme glycerol-3-phosphate acyltransferase esterifies an acyl-group to the sn-1 position of sn-glycerol 3-phosphate to form 1-acyl-sn-glycerol 3-phosphate (lysophosphatidic acid or LPA). Third, the enzyme 1-acyl-sn-glycerol-3-phosphate acyltransferase converts LPA into phosphatidic acid (PA or 1,2-diacyl-sn-glycerol 3-phosphate) by esterifying an acyl-group to the sn-2 position of the glycerol backbone. PA is then transferred to the inner mitochondrial membrane to continue cardiolipin synthesis. Fourth, magnesium-dependent phosphatidate cytidylyltransferase catalyzes the conversion of PA into CDP-diacylglycerol. Fifth, CDP-diacylglycerol--glycerol-3-phosphate 3-phosphatidyltransferase synthesizes phosphatidylglycerophosphate (PGP). Sixth, phosphatidylglycerophosphatase and protein-tyrosine phosphatase dephosphorylates PGP to form phosphatidylglycerol (PG). Last, cardiolipin synthase catalyzes the synthesis of cardiolipin by transferring a phosphatidyl group from a second CDP-diacylglycerol to PG. It requires a divalent metal cation cofactor. Newly synthesized cardiolipins undergo remodeling, a process carried out by the enzyme tafazzin. A mutated tafazzin gene disrupts this post-synthetic remodeling and causes Barth syndrome (BTHS), an X-linked human disease (PMID: 16973164). BTHS patients seem to lack acyl specificity and consequently, many potential cardiolipin species can exist (PMID: 16226238).

Reactions and transport
1. NADH + Dihydroxyacetone phosphate + Hydrogen Ion => NAD + Glycerol 3-phosphate; catalysed by Glycerol-3-phosphate dehydrogenase [NAD(+)], cytoplasmic (GPD1)
2. Anteisotridecanoyl-CoA + Glycerol 3-phosphate => Coenzyme A + LPA(a-13:0/0:0); catalysed by Glycerol-3-phosphate acyltransferase 1, mitochondrial (GPAM)
3. LPA(a-13:0/0:0) + (9Z,11Z)-Octadecadienoyl-CoA => Coenzyme A + PA(a-13:0/18:2(9Z,11Z)); catalysed by 1-acyl-sn-glycerol-3-phosphate acyltransferase epsilon (AGPAT5)
4. Cytidine triphosphate + PA(a-13:0/18:2(9Z,11Z)) => CDP-DG(a-13:0/18:2(9Z,11Z)) + Pyrophosphate; catalysed by Phosphatidate cytidylyltransferase 2 (CDS2); EC 2.7.7.41
5. CDP-DG(a-13:0/18:2(9Z,11Z)) + Glycerol 3-phosphate => Cytidine monophosphate + PGP(a-13:0/18:2(9Z,11Z)); catalysed by CDP-diacylglycerol--glycerol-3-phosphate 3-phosphatidyltransferase, mitochondrial (PGS1); EC 2.7.8.5
6. Water + PGP(a-13:0/18:2(9Z,11Z)) => PG(a-13:0/18:2(9Z,11Z)) + Phosphate; catalysed by Phosphatidylglycerophosphatase and protein-tyrosine phosphatase 1 (PTPMT1)
7. PG(a-13:0/18:2(9Z,11Z)) + CDP-DG(a-17:0/a-15:0) => Cytidine monophosphate + CL(a-13:0/18:2(9Z,11Z)/a-17:0/a-15:0); catalysed by Cardiolipin synthase (CRLS1)

Linked pathways
Glycolysis via Dihydroxyacetone phosphate

Proteins
Phosphatidate cytidylyltransferase 2 (CDS2, O95674); Cardiolipin synthase (CRLS1, Q9UJA2); CDP-diacylglycerol--glycerol-3-phosphate 3-phosphatidyltransferase, mitochondrial (PGS1, Q32NB8); Glycerol-3-phosphate acyltransferase 1, mitochondrial (GPAM, Q9HCL2); Glycerol-3-phosphate dehydrogenase [NAD(+)], cytoplasmic (GPD1, P21695); Phosphatidylglycerophosphatase and protein-tyrosine phosphatase 1 (PTPMT1, Q8WUK0); 1-acyl-sn-glycerol-3-phosphate acyltransferase epsilon (AGPAT5, Q9NUQ2)

Metabolites
(9Z,11Z)-Octadecadienoyl-CoA; Anteisotridecanoyl-CoA; CDP-DG(a-13:0/18:2(9Z,11Z)); CDP-DG(a-17:0/a-15:0); CL(a-13:0/18:2(9Z,11Z)/a-17:0/a-15:0); Coenzyme A; Cytidine monophosphate; Cytidine triphosphate; Dihydroxyacetone phosphate; Glycerol 3-phosphate; Hydrogen Ion; LPA(a-13:0/0:0); NAD; NADH; PA(a-13:0/18:2(9Z,11Z)); PG(a-13:0/18:2(9Z,11Z)); PGP(a-13:0/18:2(9Z,11Z)); Phosphate; Pyrophosphate; Water

References
PMID 16678169, PMID 21173190, PMID 22409430, PMID 18238778, PMID 16460752, PMID 24549054, PMID 7772607, PMID 14702039, PMID 17974005